test_model (AzizBenA/iABA974_SoF1_GEM): Alternate Carbon and Nitrogen source, Amines and Polyamines Metabolism
Organism: an organism or community that the file does not name
21 reactions and 17 genes.
The model file names no subsystems; reactions are grouped by the subsystem or pathway that their identifiers have in BiGG, VMH, KEGG or MetaCyc, so a group may be only a fragment of its pathway.

1. Betaine-aldehyde dehydrogenase (BETALDHy), EC 1.2.1.8
   Betaine aldehyde + H2O + Nicotinamide adenine dinucleotide phosphate -> Glycine betaine + 2 H+ + Nicotinamide adenine dinucleotide phosphate - reduced  (cytosol)
   Genes: AAFOLC_08760 or AAFOLC_17480

2. Glycine betaine demethylase (GBDM)
   Glycine betaine + H2O + O2 -> N,N-Dimethylglycine + Formaldehyde + Hydrogen peroxide  (cytosol)
   Genes: AAFOLC_11345

3. Dimethylglycine dehydrogenase (DMGDH2)
   N,N-Dimethylglycine + H2O + Nicotinamide adenine dinucleotide <-> Formaldehyde + H+ + Nicotinamide adenine dinucleotide - reduced + Sarcosine  (cytosol)

4. Sarcosine oxidase  tetrahydrofolate dependent (SARCOX2)
   O2 + Sarcosine + 5,6,7,8-Tetrahydrofolate -> Glycine + Hydrogen peroxide + 5,10-Methylenetetrahydrofolate  (cytosol)
   Genes: AAFOLC_08460 and AAFOLC_08470

5. CHOLINE-SULFATASE-RXN (CHOLSH), EC 3.1.6.6
   Choline sulfate + H2O -> Choline + H+ + Sulfate  (cytosol)

6. Carnitine 3 dehydrogenase (CRNDH)
   L-Carnitine + Nicotinamide adenine dinucleotide -> 3 dehydrocarnitine + H+ + Nicotinamide adenine dinucleotide - reduced  (cytosol)
   Genes: AAFOLC_15560

7. 3 oxoacid CoA transferase  Succinyl CoA dehydrocarnitine (OCOAT4)
   3 dehydrocarnitine + Succinyl-CoA -> 3 dehydrocarnitine coenzyme A + Succinate  (cytosol)
   Genes: AAFOLC_03745 and AAFOLC_03750

8. Glycine betaine CoA C acetyltransferase (GLYBACT1r)
   Coenzyme A + 3 dehydrocarnitine coenzyme A <-> Acetyl-CoA + Glycine betaine coenzyme A  (cytosol)
   Genes: AAFOLC_07790 or AAFOLC_13685 or AAFOLC_20240

9. Glycine betaine CoA thioesterase (GLYBCOAT)
   Glycine betaine coenzyme A + H2O -> Coenzyme A + Glycine betaine + H+  (cytosol)

10. Putrescine Transaminase  pyruvate (PTRCTA2)
   Putrescine + Pyruvate -> 4-Aminobutanal + L-Alanine  (cytosol)
   Genes: AAFOLC_09890

11. Gamma glutamyl delta amino valeric acid hydrolase (GG15DAPAH)
   Gamma glutamyl gamma delta Aminovalerate acid + H2O -> 5-Aminopentanoate + L-Glutamate  (cytosol)
   Genes: AAFOLC_10250

12. Gamma glutamyl cadaverine synthase (GG15DAPS)
   1,5-Diaminopentane + ATP + L-Glutamate -> ADP + Gamma glutamyl cadaverine synthase + H+ + Phosphate  (cytosol)
   Genes: AAFOLC_00445 or AAFOLC_06360

13. Gamma glutamyl cadaverine oxidase (GG15DAPO)
   Gamma glutamyl cadaverine synthase + H2O + O2 -> Gamma glutamyl delta Aminopentanal + Hydrogen peroxide + Ammonium  (cytosol)
   Genes: AAFOLC_00440

14. Gamma glutamyl delta aminovalerate dehydrogenase (GG15DAPDxr)
   Gamma glutamyl delta Aminopentanal + H2O + Nicotinamide adenine dinucleotide <-> Gamma glutamyl gamma delta Aminovalerate acid + 2 H+ + Nicotinamide adenine dinucleotide - reduced  (cytosol)
   Genes: AAFOLC_09880

15. Gamma glutamyl diaminopropane synthase (GGDAPS)
   1 3 Diaminopropane + ATP + L-Glutamate -> ADP + Gamma glutamyl diaminopropane + H+ + Phosphate  (cytosol)
   Genes: AAFOLC_00445 or AAFOLC_06360

16. Gamma glutamyl diaminopropane oxidase (GGDAPO)
   Gamma glutamyl diaminopropane + H2O + O2 -> Gamma glutamyl beta Aminopropion aldehyde + Hydrogen peroxide + Ammonium  (cytosol)

17. Gamma glutamyl beta aminopropionate dehydrogenase (GGDAPDxr)
   Gamma glutamyl beta Aminopropion aldehyde + H2O + Nicotinamide adenine dinucleotide <-> Gamma glutamyl gamma beta Aminopropionate + 2 H+ + Nicotinamide adenine dinucleotide - reduced  (cytosol)
   Genes: AAFOLC_09880

18. Gamma glutamyl beta aminopropionic acid hydrolase (GGDAPAH)
   Gamma glutamyl gamma beta Aminopropionate + H2O -> Beta-Alanine + L-Glutamate  (cytosol)
   Genes: AAFOLC_10250

19. Gamma glutamyl spermidine synthase (GGSPMDS)
   ATP + L-Glutamate + Spermidine -> ADP + Gamma glutamyl spermidine + H+ + Phosphate  (cytosol)
   Genes: AAFOLC_00445

20. Gamma glutamyl spermidine oxidase (GGSPMDO)
   Gamma glutamyl spermidine + H2O + O2 -> 1 3 Diaminopropane + Gamma-glutamyl-gamma-butyraldehyde + Hydrogen peroxide  (cytosol)
   Genes: AAFOLC_00440

21. Gamma glutamyl gamma aminobutyric acid dehydrogenase (GGGABADxr)
   Gamma-glutamyl-gamma-butyraldehyde + H2O + Nicotinamide adenine dinucleotide <-> Gamma-glutamyl-gamma aminobutyric acid + 2 H+ + Nicotinamide adenine dinucleotide - reduced  (cytosol)
   Genes: AAFOLC_09880

Genes: AAFOLC_08760, AAFOLC_17480, AAFOLC_15560, AAFOLC_11345, AAFOLC_10250, AAFOLC_09880, AAFOLC_00440, AAFOLC_00445, AAFOLC_06360, AAFOLC_07790, AAFOLC_13685, AAFOLC_20240, AAFOLC_03745, AAFOLC_03750, AAFOLC_09890, AAFOLC_08460, AAFOLC_08470